A KEGG organism pathway
Organism: Gorilla gorilla gorilla (western lowland gorilla) (Eukaryotes > Animals > Mammals > Primates) (part 12 of 15)
Derived from the reference map by orthology, which does not show that the pathway is active here.

Further reactions:
- sn-Glycerol 3-phosphate <=> Glycerol. ATP + Glycerol <=> ADP + sn-Glycerol 3-phosphate (R00847, EC 2.7.1.30). Catalysed by glycerol kinase: GK (101128011), GK2 (101130104), GK3 (101134446).
- sn-Glycerol 3-phosphate <=> Glycerone phosphate. sn-Glycerol 3-phosphate + FAD <=> Glycerone phosphate + FADH2 (R00848, EC 1.1.5.3). Catalysed by glycerol-3-phosphate dehydrogenase: GPD2 (101150526).
- Acylglycerone phosphate <=> O-Alkylglycerone phosphate. Acylglycerone phosphate + Long-chain alcohol <=> O-Alkylglycerone phosphate + Long-chain acid anion (R04311, EC 2.5.1.26). Catalysed by alkyldihydroxyacetonephosphate synthase: AGPS (101149685).
- 1-Alkyl-2-acetyl-sn-glycerol <=> 2-Acetyl-1-alkyl-sn-glycero-3-phosphocholine. CDP-choline + 1-Alkyl-2-acetyl-sn-glycerol <=> CMP + 2-Acetyl-1-alkyl-sn-glycero-3-phosphocholine (R04321, EC 2.7.8.2). Catalysed by diacylglycerol cholinephosphotransferase: CHPT1; choline/ethanolamine phosphotransferase: CEPT1.
- 2-Acetyl-1-alkyl-sn-glycero-3-phosphocholine <=> 1-Organyl-2-lyso-sn-glycero-3-phosphocholine. Acetyl-CoA + 1-Organyl-2-lyso-sn-glycero-3-phosphocholine <=> CoA + 2-Acetyl-1-alkyl-sn-glycero-3-phosphocholine (R03437, EC 2.3.1.67). Catalysed by lysophosphatidylcholine acyltransferase / lyso-PAF acetyltransferase: LPCAT1 (101125811), LPCAT2 (101148534); lysophospholipid acyltransferase: LPCAT4 (101146143).
- 1-Organyl-2-lyso-sn-glycero-3-phosphocholine <=> 1-Radyl-2-acyl-sn-glycero-3-phosphocholine. Acyl-CoA + 1-Organyl-2-lyso-sn-glycero-3-phosphocholine <=> CoA + 1-Radyl-2-acyl-sn-glycero-3-phosphocholine (R03438, EC 2.3.1.23). Catalysed by lysophosphatidylcholine acyltransferase / lyso-PAF acetyltransferase: LPCAT1, LPCAT2.
- 1-Organyl-2-lyso-sn-glycero-3-phosphocholine <=> 1-Radyl-2-acyl-sn-glycero-3-phosphocholine. 1-Radyl-2-acyl-sn-glycero-3-phosphocholine + H2O <=> 1-Organyl-2-lyso-sn-glycero-3-phosphocholine + Carboxylate (R07387, EC 3.1.1.4). Catalysed by secretory phospholipase A2: PLA2G12B, PLA2G2C, PLA2G3, PLA2G1B, PLA2G12A, PLA2G2E, PLA2G2A, PLA2G10, PLA2G5, PLA2G2D, PLA2G2F, 115932643, 115933348, 129527628, 129527629; phospholipase B1, membrane-associated: PLB1; cytosolic phospholipase A2: PLA2G4C, PLA2G4E, PLA2G4F, PLA2G4A, PLA2G4D, PLA2G4B, 129529226, 129531982, 129532042, 129534588, 134758744; calcium-independent phospholipase A2: PLA2G6; HRAS-like suppressor 3: PLAAT2, PLAAT3.
- 2-Acetyl-1-alkyl-sn-glycero-3-phosphocholine <=> 1-Organyl-2-lyso-sn-glycero-3-phosphocholine. 2-Acetyl-1-alkyl-sn-glycero-3-phosphocholine + H2O <=> 1-Organyl-2-lyso-sn-glycero-3-phosphocholine + Acetate (R04452, EC 3.1.1.47). Catalysed by platelet-activating factor acetylhydrolase: PAFAH2 (101148594), PLA2G7 (101153951); platelet-activating factor acetylhydrolase IB subunit alpha: PAFAH1B1 (101138459); platelet-activating factor acetylhydrolase IB subunit beta/gamma: PAFAH1B3 (101143369), PAFAH1B2 (101152706).
- 1,2-Diacyl-sn-glycerol <=> Phosphatidate. ATP + 1,2-Diacyl-sn-glycerol <=> ADP + Phosphatidate (R02240, EC 2.7.1.107). Catalysed by diacylglycerol kinase (ATP): DGKI (101126780), DGKH (101129855), DGKB (101130885), DGKQ (101131195), DGKA (101133115), DGKG (101134440), DGKK (101139329), DGKD (101142590), DGKZ (101142927), DGKE (101150329).
- N-Acetyl-D-glucosamine 6-phosphate <=> D-Glucosamine 6-phosphate. N-Acetyl-D-glucosamine 6-phosphate + H2O <=> D-Glucosamine 6-phosphate + Acetate (R02059, EC 3.5.1.25). Catalysed by N-acetylglucosamine-6-phosphate deacetylase: AMDHD2 (101142975).
- cis-4-Hydroxy-D-proline <=> 1-Pyrroline-4-hydroxy-2-carboxylate. cis-4-Hydroxy-D-proline + Oxygen <=> 1-Pyrroline-4-hydroxy-2-carboxylate + Hydrogen peroxide (R04221, EC 1.4.3.3). Catalysed by D-amino-acid oxidase: DAO.
- 3-(Methylthio)propanoate <=> 1,2-Dihydroxy-5-(methylthio)pent-1-en-3-one. 1,2-Dihydroxy-5-(methylthio)pent-1-en-3-one + Oxygen <=> 3-(Methylthio)propanoate + Formate + CO (R07363, EC 1.13.11.53). Catalysed by 1,2-dihydroxy-3-keto-5-methylthiopentene dioxygenase: ADI1.
- Ethylene oxide <=> Ethylene glycol. Ethylene oxide + H2O <=> Ethylene glycol (R05842, EC 3.3.2.10). Catalysed by soluble epoxide hydrolase / lipid-phosphate phosphatase: EPHX2 (101136750).
- Phytic acid <=> 1-Diphosinositol pentakisphosphate. ATP + Phytic acid <=> ADP + 1-Diphosinositol pentakisphosphate (R05799, EC 2.7.4.24). Catalysed by inositol-hexakisphosphate/diphosphoinositol-pentakisphosphate 1-kinase: PPIP5K2 (101151797), STRC (101153329), PPIP5K1 (109023377), 134757313.
- 1-Diphosinositol pentakisphosphate <=> 1D-myo-Inositol 1,5-bis(diphosphate) 2,3,4,6-tetrakisphosphate. ATP + 1-Diphosinositol pentakisphosphate <=> ADP + 1D-myo-Inositol 1,5-bis(diphosphate) 2,3,4,6-tetrakisphosphate (R10548, EC 2.7.4.21). Catalysed by inositol-hexakisphosphate 5-kinase: IP6K3 (101125695), IP6K1 (101142717), IP6K2 (101152480).
- Phytic acid <=> 5-PP-InsP5. ATP + Phytic acid <=> ADP + 5-PP-InsP5 (R09087, EC 2.7.4.21). Catalysed by inositol-hexakisphosphate 5-kinase: IP6K3, IP6K1, IP6K2.
- 5-PP-InsP5 <=> 1D-myo-Inositol 1,5-bis(diphosphate) 2,3,4,6-tetrakisphosphate. ATP + 5-PP-InsP5 <=> ADP + 1D-myo-Inositol 1,5-bis(diphosphate) 2,3,4,6-tetrakisphosphate (R08964, EC 2.7.4.24). Catalysed by inositol-hexakisphosphate/diphosphoinositol-pentakisphosphate 1-kinase: PPIP5K2, STRC, PPIP5K1, 134757313.
- Calcidiol <=> Secalciferol. Calcidiol + 2 Reduced adrenal ferredoxin + 2 H+ + Oxygen <=> Secalciferol + 2 Oxidized adrenal ferredoxin + H2O (R09516, EC 1.14.15.16). Catalysed by vitamin D3 24-hydroxylase: CYP24A1 (101142284).
- Calcitriol <=> Calcitetrol. Calcitriol + 2 Reduced adrenal ferredoxin + 2 H+ + Oxygen <=> Calcitetrol + 2 Oxidized adrenal ferredoxin + H2O (R09515, EC 1.14.15.16). Catalysed by vitamin D3 24-hydroxylase: CYP24A1.
- 1-Acylglycerol <=> 1-Acyl-sn-glycerol 3-phosphate. ATP + 1-Acylglycerol <=> ADP + 1-Acyl-sn-glycerol 3-phosphate (R02757, EC 2.7.1.94). Catalysed by acylglycerol kinase: AGK (101147731).
- 1-Acylglycerol <=> 1,2-Diacyl-sn-glycerol. Acyl-CoA + 1-Acylglycerol <=> CoA + 1,2-Diacyl-sn-glycerol (R03755, EC 2.3.1.22). Catalysed by 2-acylglycerol O-acyltransferase 3: MOGAT3; 2-acylglycerol O-acyltransferase 2: MOGAT2 (109025074); 2-acylglycerol O-acyltransferase 1: MOGAT1 (101154398).
- 1-Acylglycerol <=> 1,2-Diacyl-sn-glycerol. 2,3-Dehydroacyl-CoA + 1-Acylglycerol <=> CoA + 1,2-Diacyl-sn-glycerol (R03756, EC 2.3.1.22). Catalysed by 2-acylglycerol O-acyltransferase 3: MOGAT3; 2-acylglycerol O-acyltransferase 2: MOGAT2; 2-acylglycerol O-acyltransferase 1: MOGAT1.
- Lactosylceramide <=> Globotriaosylceramide. H2O + Globotriaosylceramide <=> D-Galactose + Lactosylceramide (R05961, EC 3.2.1.22). Catalysed by alpha-galactosidase: GLA.
- Globotriaosylceramide <=> Globoside. H2O + Globoside <=> N-Acetyl-D-galactosamine + Globotriaosylceramide (R05963, EC 3.2.1.52). Catalysed by hexosaminidase: HEXA, HEXB.
- Globoside <=> Galactosylgloboside. UDP-D-galactose + Globoside <=> UDP + Galactosylgloboside (R05964, EC 2.4.1.-). Catalysed by beta-1,3-galactosyltransferase 5: B3GALT5.
- Galactosylgloboside <=> Monosialylgalactosylgloboside. CMP-N-acetylneuraminate + Galactosylgloboside <=> CMP + Monosialylgalactosylgloboside (R05967, EC 2.4.3.2). Catalysed by beta-galactoside alpha-2,3-sialyltransferase (sialyltransferase 4A): ST3GAL1; beta-galactoside alpha-2,3-sialyltransferase (sialyltransferase 4B): ST3GAL2.
- Monosialylgalactosylgloboside <=> V3(NeuAc)2-Gb5Cer. Monosialylgalactosylgloboside + CMP-N-acetylneuraminate <=> V3(NeuAc)2-Gb5Cer + CMP (R13175, EC 2.4.3.8). Catalysed by alpha-N-acetylneuraminate alpha-2,8-sialyltransferase (sialyltransferase 8A): ST8SIA1.
- Globoside <=> IV4-alpha-Gal-Gb4Cer. UDP-D-galactose + Globoside <=> UDP + IV4-alpha-Gal-Gb4Cer (R11376, EC 2.4.1.228). Catalysed by lactosylceramide 4-alpha-galactosyltransferase: A4GALT.
- IV4-alpha-Gal-Gb4Cer <=> NORint. UDP-N-acetyl-D-galactosamine + IV4-alpha-Gal-Gb4Cer <=> UDP + NORint (R11379, EC 2.4.1.79). Catalysed by galactosylgalactosylglucosylceramide beta-D-acetylgalactosaminyltransferase: B3GALNT1.
- NORint <=> NOR2 antigen. UDP-D-galactose + NORint <=> UDP + NOR2 antigen (R11377, EC 2.4.1.228). Catalysed by lactosylceramide 4-alpha-galactosyltransferase: A4GALT.
- Lactosylceramide <=> iGb3-Cer. UDP-D-galactose + Lactosylceramide <=> UDP + iGb3-Cer (R11320, EC 2.4.1.87). Catalysed by alpha-1,3-galactosyltransferase 2: A3GALT2 (101137879).
- GM3 <=> GM2. UDP-N-acetyl-D-galactosamine + GM3 <=> UDP + GM2 (R05939, EC 2.4.1.92). Catalysed by (N-Acetylneuraminyl)-galactosylglucosylceramide N-acetylgalactosaminyltransferase: B4GALNT1 (101142085).
- GM2 <=> GM1. UDP-D-galactose + GM2 <=> UDP + GM1 (R05941, EC 2.4.1.62). Catalysed by ganglioside galactosyltransferase: B3GALT4 (101147230).
- GM1 <=> GD1a. CMP-N-acetylneuraminate + GM1 <=> CMP + GD1a (R05942, EC 2.4.3.2). Catalysed by beta-galactoside alpha-2,3-sialyltransferase (sialyltransferase 4A): ST3GAL1; beta-galactoside alpha-2,3-sialyltransferase (sialyltransferase 4B): ST3GAL2.
- GD1a <=> GT1a. CMP-N-acetylneuraminate + GD1a <=> CMP + GT1a (R05943, EC 2.4.3.-). Catalysed by alpha-N-acetyl-neuraminate alpha-2,8-sialyltransferase (sialyltransferase 8E): ST8SIA5.
- GM2 <=> GM1. GM1 + H2O <=> GM2 + D-Galactose (R06010, EC 3.2.1.23). Catalysed by beta-galactosidase: GLB1.
- GM3 <=> GM2. GM2 + H2O <=> GM3 + N-Acetyl-D-galactosamine (R06004, EC 3.2.1.52). Catalysed by hexosaminidase: HEXA, HEXB.
- GD3 <=> GD2. UDP-N-acetyl-D-galactosamine + GD3 <=> UDP + GD2 (R05946, EC 2.4.1.92). Catalysed by (N-Acetylneuraminyl)-galactosylglucosylceramide N-acetylgalactosaminyltransferase: B4GALNT1.
- GD2 <=> GD1b. UDP-D-galactose + GD2 <=> UDP + GD1b (R05948, EC 2.4.1.62). Catalysed by ganglioside galactosyltransferase: B3GALT4.
- GD1b <=> GT1b. CMP-N-acetylneuraminate + GD1b <=> CMP + GT1b (R05949, EC 2.4.3.2). Catalysed by beta-galactoside alpha-2,3-sialyltransferase (sialyltransferase 4A): ST3GAL1; beta-galactoside alpha-2,3-sialyltransferase (sialyltransferase 4B): ST3GAL2.
- GT1b <=> GQ1b. CMP-N-acetylneuraminate + GT1b <=> CMP + GQ1b (R05950, EC 2.4.99.-). Catalysed by alpha-N-acetyl-neuraminate alpha-2,8-sialyltransferase (sialyltransferase 8E): ST8SIA5.
- GT3 <=> GT2. UDP-N-acetyl-D-galactosamine + GT3 <=> UDP + GT2 (R05952, EC 2.4.1.92). Catalysed by (N-Acetylneuraminyl)-galactosylglucosylceramide N-acetylgalactosaminyltransferase: B4GALNT1.
- GT2 <=> GT1c. UDP-D-galactose + GT2 <=> UDP + GT1c (R05953, EC 2.4.1.62). Catalysed by ganglioside galactosyltransferase: B3GALT4.
- Choline phosphate <=> Choline. Choline phosphate + H2O <=> Choline + Orthophosphate (R06871, EC 3.1.3.75). Catalysed by phosphoethanolamine/phosphocholine phosphatase: PHOSPHO1 (101135403).
- Phosphatidylethanolamine <=> Phosphatidate. Phosphatidylethanolamine + H2O <=> Ethanolamine + Phosphatidate (R02051, EC 3.1.4.4). Catalysed by phospholipase D1/2: PLD1, PLD2; phospholipase D3/4: PLD4, PLD3.
- Phosphatidylethanolamine <=> Phosphatidylserine. Phosphatidylethanolamine + L-Serine <=> Phosphatidylserine + Ethanolamine (R07376, EC 2.7.8.29). Catalysed by phosphatidylserine synthase 2: PTDSS2 (101132603).
- CDP-diacylglycerol <=> Phosphatidylglycerophosphate. CDP-diacylglycerol + sn-Glycerol 3-phosphate <=> CMP + Phosphatidylglycerophosphate (R01801, EC 2.7.8.5). Catalysed by CDP-diacylglycerol---glycerol-3-phosphate 3-phosphatidyltransferase: PGS1 (129533866).
- CDP-diacylglycerol + Phosphatidylglycerol <=> Cardiolipin. Phosphatidylglycerol + CDP-diacylglycerol <=> Cardiolipin + CMP (R02030, EC 2.7.8.41). Catalysed by cardiolipin synthase (CMP-forming): CRLS1 (101147723).
- D-Glucose 6-phosphate <=> D-Glucose. ATP + D-Glucose <=> ADP + D-Glucose 6-phosphate (R00299, EC 2.7.1.1, 2.7.1.2). Catalysed by hexokinase: HK2, HKDC1, HK1, HK3; glucokinase: GCK.
- D-Glucose 6-phosphate <=> D-Glucose. D-Glucose 6-phosphate + H2O <=> D-Glucose + Orthophosphate (R00303, EC 3.1.3.9). Catalysed by glucose-6-phosphatase: G6PC2, G6PC3, G6PC1.
- D-Glucose 6-phosphate <=> D-Fructose 6-phosphate (R00771, EC 5.3.1.9). Catalysed by glucose-6-phosphate isomerase: GPI.
- D-Glucose 6-phosphate <=> 1D-myo-Inositol 3-phosphate (R07324, EC 5.5.1.4). Catalysed by myo-inositol-1-phosphate synthase: ISYNA1 (101131236).
- D-Ornithine <=> 5-Amino-2-oxopentanoic acid. D-Ornithine + H2O + Oxygen <=> 5-Amino-2-oxopentanoic acid + Ammonia + Hydrogen peroxide (R02457, EC 1.4.3.3). Catalysed by D-amino-acid oxidase: DAO.
- Lactosylceramide <=> Glucosylceramide. Lactosylceramide + H2O <=> Glucosylceramide + D-Galactose (R03355, EC 3.2.1.23). Catalysed by beta-galactosidase: GLB1.
- Lactosylceramide <=> GA2. UDP-N-acetyl-D-galactosamine + Lactosylceramide <=> UDP + GA2 (R05938, EC 2.4.1.92). Catalysed by (N-Acetylneuraminyl)-galactosylglucosylceramide N-acetylgalactosaminyltransferase: B4GALNT1.
- GA2 <=> Asialo-GM1. UDP-D-galactose + GA2 <=> UDP + Asialo-GM1 (R05956, EC 2.4.1.62). Catalysed by ganglioside galactosyltransferase: B3GALT4.
- Asialo-GM1 <=> GM1b. CMP-N-acetylneuraminate + Asialo-GM1 <=> CMP + GM1b (R05957, EC 2.4.3.2). Catalysed by beta-galactoside alpha-2,3-sialyltransferase (sialyltransferase 4A): ST3GAL1; beta-galactoside alpha-2,3-sialyltransferase (sialyltransferase 4B): ST3GAL2.
- GM1b <=> GD1c. CMP-N-acetylneuraminate + GM1b <=> CMP + GD1c (R05958). Catalysed by alpha-N-acetyl-neuraminate alpha-2,8-sialyltransferase (sialyltransferase 8E): ST8SIA5.
- Lactosylceramide <=> Lactosylceramide sulfate. 3'-Phosphoadenylyl sulfate + Lactosylceramide <=> Adenosine 3',5'-bisphosphate + Lactosylceramide sulfate (R12960, EC 2.8.2.11). Catalysed by galactosylceramide sulfotransferase: GAL3ST1.
- Lactosylceramide sulfate <=> Gangliotriaosylceramide-II3 sulfate. UDP-N-acetyl-D-galactosamine + Lactosylceramide sulfate <=> UDP + Gangliotriaosylceramide-II3 sulfate (R12962, EC 2.4.1.92). Catalysed by (N-Acetylneuraminyl)-galactosylglucosylceramide N-acetylgalactosaminyltransferase: B4GALNT1.
- Lactosylceramide sulfate <=> Gangliotriaosylceramide-II3 sulfate. Gangliotriaosylceramide-II3 sulfate + H2O <=> Lactosylceramide sulfate + N-Acetyl-D-galactosamine (R12963, EC 3.2.1.52). Catalysed by hexosaminidase: HEXA, HEXB.
- Lactosylceramide <=> Lactosylceramide sulfate. Lactosylceramide sulfate + H2O <=> Lactosylceramide + Sulfate (R12961, EC 3.1.6.8). Catalysed by arylsulfatase A: ARSA.
- Glutathione <=> Cys-Gly. Glutathione + H2O <=> Cys-Gly + L-Glutamate (R00494, EC 3.4.19.13). Catalysed by gamma-glutamyltranspeptidase / glutathione hydrolase: GGT6 (101128696), GGT7 (101148798); gamma-glutamyltranspeptidase / glutathione hydrolase / leukotriene-C4 hydrolase: GGT1 (101133940), GGTLC2 (101149759), GGT5 (101152175), GGTLC1 (101152651), GGT1 (109024567), 109024570, 129523490, GGTLC2 (129523570), 129529621, 134756364, 134756365.
- Cys-Gly <=> Glycine + L-Cysteine. Cys-Gly + H2O <=> L-Cysteine + Glycine (R00899, EC 3.4.11.1, 3.4.11.2). Catalysed by aminopeptidase N: ANPEP (101149005); cytosol aminopeptidase: LAP3 (101126256).
- Glutathione <=> (5-L-Glutamyl)-L-amino acid. Glutathione + L-Amino acid <=> Cys-Gly + (5-L-Glutamyl)-L-amino acid (R01262, EC 2.3.2.2). Catalysed by gamma-glutamyltranspeptidase / glutathione hydrolase: GGT6, GGT7; gamma-glutamyltranspeptidase / glutathione hydrolase / leukotriene-C4 hydrolase: GGT1, GGTLC2, GGT5, GGTLC1, 109024570, 129523490, 129529621, 134756364, 134756365.
- (5-L-Glutamyl)-L-amino acid <=> 5-Oxoproline. (5-L-Glutamyl)-L-amino acid <=> 5-Oxoproline + L-Amino acid (R03749, EC 4.3.2.9). Catalysed by gamma-glutamylcyclotransferase: GGCT.
- Glutathione <=> R-S-Glutathione. RX + Glutathione <=> Halide + R-S-Glutathione (R03522, EC 2.5.1.18). Catalysed by glutathione S-transferase: MGST3 (101123790), GSTM2 (101127551), GSTM4 (101128395), GSTM3 (101128753), GSTM1 (101129341), GSTM5 (101130552), 101132221, MGST2 (101137199), 101138588, 101143444, MGST1 (101144905), GSTO1 (101146214), GSTT2B (101146886), GSTO2 (101147042), 101148081, 101148684, 101148812, 101149517, 101151677, 101152035, 101152643, 101153366, GSTA4 (101153728), 109024512, 109027180, 115934984; prostaglandin-H2 D-isomerase / glutathione transferase: HPGDS (101123835); glutathione S-transferase kappa 1: GSTK1 (101151695); glutathione S-transferase P: GSTP1 (101141693); glutathione transferase: LANCL1 (101128776).
- R-S-Glutathione <=> R-S-Cysteinylglycine. R-S-Glutathione + H2O <=> R-S-Cysteinylglycine + L-Glutamate (R03916, EC 2.3.2.2). Catalysed by gamma-glutamyltranspeptidase / glutathione hydrolase: GGT6, GGT7; gamma-glutamyltranspeptidase / glutathione hydrolase / leukotriene-C4 hydrolase: GGT1, GGTLC2, GGT5, GGTLC1, 109024570, 129523490, 129529621, 134756364, 134756365.
- R-S-Cysteinylglycine <=> S-Substituted L-cysteine. R-S-Cysteinylglycine + H2O <=> S-Substituted L-cysteine + Glycine (R04951, EC 3.4.11.1, 3.4.11.2). Catalysed by aminopeptidase N: ANPEP; cytosol aminopeptidase: LAP3.
- S-Substituted L-cysteine <=> S-Substituted N-acetyl-L-cysteine. Acetyl-CoA + S-Substituted L-cysteine <=> CoA + S-Substituted N-acetyl-L-cysteine (R04950, EC 2.3.1.80). Catalysed by N-acetyltransferase 8: 101133830, NAT8 (109025735).
- Glutathione disulfide <=> Glutathione. 2 Glutathione + NADP+ <=> Glutathione disulfide + NADPH + H+ (R00115, EC 1.8.1.7). Catalysed by glutathione reductase (NADPH): GSR (101124863).
- Glutathione <=> 5-Oxoproline + Cys-Gly. Glutathione <=> Cys-Gly + 5-Oxoproline (R11861, EC 4.3.2.7). Catalysed by glutathione-specific gamma-glutamylcyclotransferase: CHAC1 (101124065), CHAC2 (101129842).
- Glutathione disulfide <=> Glutathione. Hydrogen peroxide + 2 Glutathione <=> Glutathione disulfide + 2 H2O (R00274, EC 1.11.1.9). Catalysed by glutathione peroxidase: GPX3 (101132915), GPX1 (101134540), GPX7 (101138634), GPX6 (101144834), GPX5 (101146165), GPX2 (101151407), GPX8 (109023911), 115933166.
- Glutathione disulfide <=> Glutathione. Insulin + 2 Glutathione <=> Reduced insulin + Glutathione disulfide (R02824, EC 1.8.4.2). Catalysed by protein-disulfide reductase (glutathione): TXNDC12 (101134035).
- Glutathione disulfide <=> Glutathione. Lipid hydroperoxide + 2 Glutathione <=> Lipid + Glutathione disulfide + 2 H2O (R03167, EC 1.11.1.12). Catalysed by phospholipid-hydroperoxide glutathione peroxidase: GPX4 (129528812).
- Glutathione disulfide <=> Glutathione. Protein dithiol + Glutathione disulfide <=> Protein disulfide + 2 Glutathione (R03915, EC 1.8.4.2). Catalysed by protein-disulfide reductase (glutathione): TXNDC12.
- Glutathione disulfide <=> Glutathione. 2 Glutathione + ROOH <=> Glutathione disulfide + H2O + ROH (R12578, EC 1.11.1.27). Catalysed by peroxiredoxin 6: PRDX6.
- Lc4Cer <=> 3'-isoLM1. CMP-N-acetylneuraminate + Lc4Cer <=> CMP + 3'-isoLM1 (R06153, EC 2.4.3.6). Catalysed by N-acetyllactosaminide alpha-2,3-sialyltransferase (sialyltransferase 6): ST3GAL3 (101126091); beta-galactoside alpha-2,3-sialyltransferase (sialyltransferase 4C): ST3GAL4 (101141340).
- 3'-isoLM1 <=> Fuc-3'-isoLM1. GDP-L-fucose + 3'-isoLM1 <=> GDP + Fuc-3'-isoLM1 (R06165, EC 2.4.1.65). Catalysed by galactoside 3(4)-fucosyltransferase 3: FUT3 (129528860).
- Lc4Cer <=> IV2Fuc-Lc4Cer. GDP-L-fucose + Lc4Cer <=> GDP + IV2Fuc-Lc4Cer (R06156, EC 2.4.1.69). Catalysed by galactoside 2-L-fucosyltransferase 1/2: FUT1 (101131113), SEC1P (101146871), FUT2 (129528633).
- IV2Fuc-Lc4Cer <=> IV2Fuc,III4Fuc-Lc4Cer. GDP-L-fucose + IV2Fuc-Lc4Cer <=> GDP + IV2Fuc,III4Fuc-Lc4Cer (R06163, EC 2.4.1.65). Catalysed by galactoside 3(4)-fucosyltransferase 3: FUT3.
- IV2Fuc-Lc4Cer <=> Type IB glycolipid. UDP-D-galactose + IV2Fuc-Lc4Cer <=> UDP + Type IB glycolipid (R06168, EC 2.4.1.37). Catalysed by histo-blood group ABO system transferase: ABO (101125978).
- Type IB glycolipid <=> BLeb glycolipid. GDP-L-fucose + Type IB glycolipid <=> GDP + BLeb glycolipid (R06164, EC 2.4.1.65). Catalysed by galactoside 3(4)-fucosyltransferase 3: FUT3.
- (Gal)3 (Glc)1 (GlcNAc)1 (Cer)1 <=> Type IB glycolipid. GDP-L-fucose + G00038 <=> GDP + Type IB glycolipid (R06170, EC 2.4.1.69). Catalysed by galactoside 2-L-fucosyltransferase 1/2: FUT1, SEC1P, FUT2.
- Paragloboside <=> nLc5Cer. UDP-N-acetyl-D-glucosamine + Paragloboside <=> UDP + nLc5Cer (R05975, EC 2.4.1.149). Catalysed by N-acetyllactosaminide beta-1,3-N-acetylglucosaminyltransferase: B3GNT2 (101130700); beta-1,3-N-acetylglucosaminyltransferase 3: B3GNT3 (101151557); beta-1,3-N-acetylglucosaminyltransferase 4: B3GNT4 (101126374).
- nLc5Cer <=> nLc6Cer. UDP-D-galactose + nLc5Cer <=> UDP + nLc6Cer (R06033, EC 2.4.1.-). Catalysed by beta-1,4-galactosyltransferase 1: B4GALT1; beta-1,4-galactosyltransferase 3: B4GALT3; beta-1,4-galactosyltransferase 4: B4GALT4.
- nLc6Cer <=> (Gal)3 (Glc)1 (GlcNAc)3 (Cer)1. UDP-N-acetyl-D-glucosamine + nLc6Cer <=> UDP + G00077 (R06189, EC 2.4.1.150). Catalysed by N-acetyllactosaminide beta-1,6-N-acetylglucosaminyltransferase: 101132299, GCNT2 (101133045), 109027295.
- IV3Gala-nLc4-Cer <=> Type II B antigen. GDP-L-fucose + IV3Gala-nLc4-Cer <=> GDP + Type II B antigen (R06027, EC 2.4.1.-). Catalysed by galactoside 2-L-fucosyltransferase 1/2: FUT1, SEC1P, FUT2.
- Type II B antigen <=> III3,IV2Fuca,IV3Gala-nLc4-Cer. Type II B antigen + GDP-L-fucose <=> III3,IV2Fuca,IV3Gala-nLc4-Cer + GDP (R13174, EC 2.4.1.65). Catalysed by galactoside 3(4)-fucosyltransferase 3: FUT3.
- Paragloboside <=> IV2Fuc-nLc4Cer. GDP-L-fucose + Paragloboside <=> GDP + IV2Fuc-nLc4Cer (R06024, EC 2.4.1.69). Catalysed by galactoside 2-L-fucosyltransferase 1/2: FUT1, SEC1P, FUT2.
- IV2Fuc-nLc4Cer <=> Type II B antigen. UDP-D-galactose + IV2Fuc-nLc4Cer <=> UDP + Type II B antigen (R06029, EC 2.4.1.37). Catalysed by histo-blood group ABO system transferase: ABO.
- IV2Fuc-nLc4Cer <=> III3,IV2Fuc-nLc4Cer. GDP-L-fucose + IV2Fuc-nLc4Cer <=> GDP + III3,IV2Fuc-nLc4Cer (R06095, EC 2.4.1.152, 2.4.1.65, 2.4.1.-). Catalysed by galactoside 3(4)-fucosyltransferase 3: FUT3; 4-galactosyl-N-acetylglucosaminide 3-alpha-L-fucosyltransferase: FUT9 (101149404); galactoside alpha-1,3-fucosyltransferase 4: FUT4 (101143054); galactoside alpha-1,3-fucosyltransferase 5: FUT6 (101153495), FUT5 (129523557).
- Paragloboside <=> III3Fuc-nLc4Cer. GDP-L-fucose + Paragloboside <=> GDP + III3Fuc-nLc4Cer (R06025, EC 2.4.1.152, 2.4.1.65, 2.4.1.-). Catalysed by galactoside 3(4)-fucosyltransferase 3: FUT3; 4-galactosyl-N-acetylglucosaminide 3-alpha-L-fucosyltransferase: FUT9; galactoside alpha-1,3-fucosyltransferase 4: FUT4; galactoside alpha-1,3-fucosyltransferase 5: FUT6, FUT5.
- Paragloboside <=> IV4Gala-nLc4-Cer. UDP-D-galactose + Paragloboside <=> UDP + IV4Gala-nLc4-Cer (R11375, EC 2.4.1.228). Catalysed by lactosylceramide 4-alpha-galactosyltransferase: A4GALT.
- Paragloboside <=> PX2. UDP-N-acetyl-D-galactosamine + Paragloboside <=> UDP + PX2 (R11378, EC 2.4.1.79). Catalysed by galactosylgalactosylglucosylceramide beta-D-acetylgalactosaminyltransferase: B3GALNT1.
- L-Fucose <=> L-Fucono-1,5-lactone. L-Fucose + NAD+ <=> L-Fucono-1,5-lactone + NADH + H+ (R08926, EC 1.1.1.122). Catalysed by D-threo-aldose 1-dehydrogenase: HSD17B14.
- Dolichyl diphosphate <=> Dolichyl phosphate. Dolichyl diphosphate + H2O <=> Dolichyl phosphate + Orthophosphate (R01004, EC 3.6.1.43). Catalysed by dolichyldiphosphatase: DOLPP1 (101139345).
- Peptide <=> L-Proline. Peptide + H2O <=> L-Proline + Peptide (R00135, EC 3.4.11.5). Catalysed by cytosol aminopeptidase: LAP3.
- Pyridoxal <=> Pyridoxal phosphate. Pyridoxal phosphate + H2O <=> Pyridoxal + Orthophosphate (R00173, EC 3.1.3.74). Catalysed by pyridoxal phosphatase: SH3BP1, PDXP; pyridoxal phosphate phosphatase PHOSPHO2: PHOSPHO2.
- P1,P3-Bis(5'-adenosyl) triphosphate <=> ADP. P1,P3-Bis(5'-adenosyl) triphosphate + H2O <=> ADP + AMP (R00187, EC 3.6.1.29). Catalysed by bis(5'-adenosyl)-triphosphatase: FHIT (101139888); ectonucleotide pyrophosphatase/phosphodiesterase family member 4: ENPP4 (101150582).
- 4-Hydroxy-2-oxoglutarate <=> Glyoxylate. 4-Hydroxy-2-oxoglutarate <=> Pyruvate + Glyoxylate (R00470, EC 4.1.3.16). Catalysed by 4-hydroxy-2-oxoglutarate aldolase: HOGA1.
- L-Asparagine <=> L-Aspartate. L-Asparagine + H2O <=> L-Aspartate + Ammonia (R00485, EC 3.5.1.1). Catalysed by L-asparaginase / beta-aspartyl-peptidase: ASRGL1 (109024974).
- L-Asparagine <=> L-Aspartate. ATP + L-Aspartate + L-Glutamine + H2O <=> AMP + Diphosphate + L-Asparagine + L-Glutamate (R00578, EC 6.3.5.4). Catalysed by asparagine synthase (glutamine-hydrolysing): ASNS (101126538).
- ITP <=> IDP. ITP + H2O <=> IDP + Orthophosphate (R00719, EC 3.6.1.5). Catalysed by apyrase: ENTPD1, ENTPD3, ENTPD8.
- IDP <=> IMP. IDP + H2O <=> IMP + Orthophosphate (R00961, EC 3.6.1.5, 3.6.1.6, 3.6.1.64). Catalysed by apyrase: ENTPD1, ENTPD3, ENTPD8; ectonucleoside triphosphate diphosphohydrolase 5/6: ENTPD6, ENTPD5; soluble calcium-activated nucleotidase 1: CANT1; ectonucleoside triphosphate diphosphohydrolase 4: ENTPD4; U8 snoRNA-decapping enzyme: NUDT16 (101147310), 109026149.
- ITP <=> IMP. ITP + H2O <=> IMP + Diphosphate (R00720, EC 3.6.1.66). Catalysed by XTP/dITP diphosphohydrolase: ITPA.
- ITP <=> IDP. ATP + IDP <=> ADP + ITP (R00722, EC 2.7.4.6). Catalysed by nucleoside-diphosphate kinase: 101129624, NME6, NME1, NME3, NME7, NME4, NME2; adenylate/nucleoside-diphosphate kinase: AK9.
- Ethanol <=> Acetaldehyde. Ethanol + NADP+ <=> Acetaldehyde + NADPH + H+ (R00746, EC 1.1.1.2). Catalysed by alcohol dehydrogenase (NADP+): AKR1A1.
- Ethanol <=> Acetaldehyde. Ethanol + NAD+ <=> Acetaldehyde + NADH + H+ (R00754, EC 1.1.1.1). Catalysed by S-(hydroxymethyl)glutathione dehydrogenase / alcohol dehydrogenase: 101125574, ADH5, 129534179, 129534225; alcohol dehydrogenase 1/7: 101136823, ADH7, 101142845, ADH1B; alcohol dehydrogenase 6: ADH6; alcohol dehydrogenase 4: ADH4.
- D-Sorbitol <=> D-Fructose. D-Sorbitol + NAD+ <=> D-Fructose + NADH + H+ (R00875, EC 1.1.1.14). Catalysed by L-iditol 2-dehydrogenase: 101136473, SORD.
- beta-Alanyl-L-arginine <=> beta-Alanine. ATP + L-Arginine + beta-Alanine <=> ADP + Orthophosphate + beta-Alanyl-L-arginine (R00912, EC 6.3.2.11). Catalysed by carnosine synthase: CARNS1.
- P1,P4-Bis(5'-uridyl) tetraphosphate <=> UTP. P1,P4-Bis(5'-uridyl) tetraphosphate + H2O <=> UTP + UMP (R00969, EC 3.6.1.17). Catalysed by bis(5'-nucleosidyl)-tetraphosphatase: NUDT2.
- Dolichyl phosphate D-mannose <=> GDP-mannose + Dolichyl phosphate. GDP-mannose + Dolichyl phosphate <=> GDP + Dolichyl phosphate D-mannose (R01009, EC 2.4.1.83). Catalysed by dolichol-phosphate mannosyltransferase: DPM1 (101135435); dolichol phosphate-mannose biosynthesis regulatory protein: DPM2; dolichol-phosphate mannosyltransferase subunit 3: DPM3 (115930796), DPM3 (129526541).
- D-Ribose <=> D-Ribose 5-phosphate. ATP + D-Ribose <=> ADP + D-Ribose 5-phosphate (R01051, EC 2.7.1.15). Catalysed by ribokinase: RBKS (101124527).
- ADP-ribose <=> D-Ribose 5-phosphate. ADP-ribose + H2O <=> AMP + D-Ribose 5-phosphate (R01054, EC 3.6.1.13, 3.6.1.53). Catalysed by manganese-dependent ADP-ribose/CDP-alcohol diphosphatase: ADPRM (101139187); ADP-ribose diphosphatase / 8-oxo-dGDP phosphatase / ADP-D-ribose pyrophosphorylase: NUDT5 (101148720); ADP-ribose diphosphatase: NUDT9 (101134905).
- Histamine <=> L-Histidine. L-Histidine <=> Histamine + CO2 (R01167, EC 4.1.1.22). Catalysed by histidine decarboxylase: HDC (101133251).
- P1,P4-Bis(5'-guanosyl) tetraphosphate <=> GTP. P1,P4-Bis(5'-guanosyl) tetraphosphate + H2O <=> GTP + GMP (R01232, EC 3.6.1.17). Catalysed by bis(5'-nucleosidyl)-tetraphosphatase: NUDT2.
- 2-Oxosuccinamate <=> Oxaloacetate. 2-Oxosuccinamate + H2O <=> Oxaloacetate + Ammonia (R00348, EC 3.5.1.3). Catalysed by omega-amidase: NIT2.

The pathway described above: Metabolic pathways - Gorilla gorilla gorilla (western lowland gorilla)
KEGG pathway ggo01100
